One subsystem of Path2Models BMID000000142571, a genome-scale metabolic model of Chlamydia trachomatis F/SotonF3: 4 reactions and 2 genes.
The model assigns no subsystems; reactions are grouped by the KEGG pathway of their KEGG reaction, so a group may be only a fragment of its pathway. Arrows are two-way because the pipeline did not curate directions.

- nicotinate beta-D-ribonucleotide + H2O <=> beta-D-ribosylnicotinate + phosphate in the intracellular. Nicotinate D-ribonucleotide phosphohydrolase (EC 3.1.3.5), encoded by SOTONF3_00225.
- H2O + NADP(+) <=> NAD(+) + phosphate in the intracellular. NADP+ 2'-phosphohydrolase (EC 3.1.3.-), no gene assigned.
- H2O + NAD(+) <=> 2 H(+) + AMP + beta-nicotinamide D-ribonucleotide in the intracellular. NAD+ phosphohydrolase (EC 3.6.1.22, 3.6.1.9, 6.5.1.2), no gene assigned.
- H2O + beta-nicotinamide D-ribonucleotide <=> beta-nicotinamide D-riboside + phosphate in the intracellular. Nicotinamide ribonucleotide phosphohydrolase (EC 3.1.3.5), encoded by SOTONF3_00225 or MetaCyc_GJU4_229_MONOMER.

Genes: SOTONF3_00225, MetaCyc_GJU4_229_MONOMER

Subsystem: Nicotinate and nicotinamide metabolism